One subsystem of AGORA2 Staphylococcus aureus M1063, a genome-scale metabolic model of Staphylococcus aureus M1063, version 2.01: 6 reactions and 6 genes.

1. D-Fructose 1-Phosphate D-Glyceraldehyde-3-Phosphate-Lyase, EC 4.1.2.13
   D-Fructose 1-phosphate ⇌ Dihydroxyacetone phosphate + D-Glyceraldehyde  (cytosol)
   Genes: U5G_RS05590

2. Hexokinase (D-Mannose:ATP), EC 2.7.1.1, 2.7.1.7
   ATP + D-Mannose → ADP + H+ + D-Mannose 6-phosphate  (cytosol)

3. Mannose-6-Phosphate Isomerase, EC 5.3.1.8
   D-Mannose 6-phosphate ⇌ D-Fructose 6-phosphate  (cytosol)
   Genes: U5G_RS08135 or U5G_RS05680

4. mannitol-1-phosphate 5-dehydrogenase, EC 1.1.1.17
   D-Mannitol 1-phosphate + NAD+ ⇌ D-Fructose 6-phosphate + H+ + NADH  (cytosol)
   Genes: U5G_RS05740

5. Phosphomannomutase, EC 5.4.2.8
   D-Mannose 1-phosphate ⇌ D-Mannose 6-phosphate  (cytosol)
   Genes: U5G_RS07380

6. Hexokinase (D-Fructose:ATP), EC 2.7.1.1, 2.7.1.4
   ATP + D-Fructose → ADP + D-Fructose 6-phosphate + H+  (cytosol)
   Genes: U5G_RS05145

Subsystem: Fructose and mannose metabolism